2015_07_31_model (marichards/methanococcus): Ribonucleotide Reduction
Organism: an organism or community that the file does not name
4 reactions and 1 gene.

1. Ribonucleotide reductase: ATP (rxn05232_c0), EC 1.17.4.2
   Reduced thioredoxin + ATP -> Oxidized thioredoxin + H2O + dATP  (cytosol)
   Genes: mmp0227

2. Ribonucleotide reductase: UTP (rxn05236_c0), EC 1.17.4.2
   Reduced thioredoxin + UTP -> Oxidized thioredoxin + H2O + dUTP  (cytosol)
   Genes: mmp0227

3. Ribonucleotide reductase: GTP (rxn05234_c0), EC 1.17.4.2
   Reduced thioredoxin + GTP -> Oxidized thioredoxin + H2O + dGTP  (cytosol)
   Genes: mmp0227

4. Ribonucleotide reductase: CTP (rxn05235_c0), EC 1.17.4.2
   Reduced thioredoxin + CTP -> Oxidized thioredoxin + H2O + dCTP  (cytosol)
   Genes: mmp0227